S79_minglc_871_04-11-2021 (andreas-wagner-uzh/community-assembly-2022): Pentose phosphate pathway
Organism: an organism or community that the file does not name
5 reactions.
The model file names no subsystems; reactions are grouped by the subsystem or pathway that their identifiers have in BiGG, VMH, KEGG or MetaCyc, so a group may be only a fragment of its pathway.

- ribose-5-phosphate → Ribose 1-phosphate in the cytosol. D-Ribose 1,5-phosphomutase, no gene assigned.
- 2ddg6p ⇌ Pyruvate + Glyceraldehyde3-phosphate in the cytosol. 2-dehydro-3-deoxy-D-gluconate-6-phosphate, no gene assigned.
- Glyceraldehyde3-phosphate + 6-O-phosphonato-beta-D-fructofuranose ⇌ D-Xylulose5-phosphate + D-Erythrose4-phosphate in the cytosol. D-Fructose 6-phosphate:D-glyceraldehyde-3-phosphate glycolaldehyde transferase, no gene assigned.
- NADP + beta-D-Glucose ⇌ NADPH + H+ + Gluconolactone in the cytosol. beta-D-Glucose:NADP+ 1-oxoreductase, no gene assigned.
- Formaldehyde + ru5p-D → D-arabino-6-Phospho-hex-3-ulose in the cytosol. D-arabino-3-Hexulose 6-phosphate formaldehyde-lyase, no gene assigned.